Brevundimonas-naejangsanensis (paromita98/RECONSTRUCTION-OF-GENOME-SCALE-METABOLIC-MODEL): glucosinolate biosynthesis from pentahomomethionine
Organism: Brevundimonas naejangsanensis
7 reactions and 6 genes.

reaction | equation | compartment | EC | gene rule | PMID
rxn00566_c0: L-Cysteine hydrogen-sulfide-lyase (deaminating; pyruvate-forming) | H2O + L-Cysteine => H+ + Pyruvate + NH3 + H2S | cytosol | 4.4.1.1, 4.2.1.15 | NZ_CP032707_1_117154_118422 or NZ_CP032707_1_2207085_2208209 or NZ_CP032707_1_2831237_2832364 or NZ_CP032707_1_457311_458441 or NZ_CP032707_1_954593_955837 | -
rxn01735_c0: L-Cystine L-Cysteine-lyase (deaminating) | H2O + L-Cystine <=> Pyruvate + NH3 + Thiocysteine | cytosol | 4.4.1.1, 4.2.1.15 | NZ_CP032707_1_117154_118422 or NZ_CP032707_1_2207085_2208209 or NZ_CP032707_1_2831237_2832364 or NZ_CP032707_1_457311_458441 or NZ_CP032707_1_954593_955837 | -
rxn00950_c0: Cystathionine L-homocysteine-lyase (deaminating) | H2O + Cystathionine => Pyruvate + NH3 + Homocysteine | cytosol | 4.4.1.13, 4.4.1.6, 4.4.1.8 | NZ_CP032707_1_2831285_2832376 | -
rxn03379_c0: Selenocystathionine L-homocysteine-lyase (deaminating) | H2O + Selenocystathionine => Pyruvate + NH3 + Selenohomocysteine | cytosol | 4.4.1.13, 4.4.1.6, 4.4.1.8 | NZ_CP032707_1_2831285_2832376 | -
rxn06282_c0: S-Alkyl-L-cysteine alkylthiol-lyase (deaminating) | H2O + H+ + S-Alkyl-L-cysteine => Pyruvate + NH3 + Alkyl thiol | cytosol | 4.4.1.13, 4.4.1.6, 4.4.1.8 | NZ_CP032707_1_2831285_2832376 | -
rxn06404_c0: RS-CH2-CH(NH3+)COO- thiol-lyase (deaminating) | H2O + H+ + S-Aryl-L-cysteine => Pyruvate + NH3 + RSH | cytosol | 4.4.1.13, 4.4.1.6, 4.4.1.8 | NZ_CP032707_1_2831285_2832376 | -
rxn15166_c0: L-cystathionine L-homocysteine-lyase (deaminating; pyruvate-forming) | H2O + (2R)-2-azaniumyl-4-{[(2R)-2-azaniumyl-2-carboxylatoethyl]sulfanyl}butanoate => Pyruvate + NH3 + Homocysteine | cytosol | 4.4.1.13, 4.4.1.6, 4.4.1.8 | NZ_CP032707_1_2831285_2832376 | -

Genes: NZ_CP032707_1_117154_118422, NZ_CP032707_1_2207085_2208209, NZ_CP032707_1_2831237_2832364, NZ_CP032707_1_457311_458441, NZ_CP032707_1_954593_955837, NZ_CP032707_1_2831285_2832376